Arnold2014_WT_Cntl_Loopless_Rmax (HAHerrmann/FluxSamplingCol0Fum2): tricarboxylic acid cycle, glyoxylate cycle
Organism: Arabidopsis thaliana
4 reactions and 8 genes.

reaction | equation | compartment | EC | gene rule | PMID
Mal dehydrogenase | NAD+ + Malate ⇌ H+, proton + NADH + Oxaloacetate | mitochondrion | 1.1.1.37 | mMDH1 [AT1G53240] or MDH [AT3G47520] or mMDH2 [AT3G15020] | -
Cit synthase | H2O, water + Oxaloacetate + Acetyl-Coenzyme A → CoA + Citrate + H+, proton | mitochondrion | 2.3.3.1 | ATCS [AT2G44350] or CSY5 [AT3G60100] | - Closed in the default model.
Aconitase dehydration | Citrate → cis-Aconitate + H2O, water | mitochondrion | 4.2.1.3 | ACO1 [AT4G35830] or ACO3 [AT2G05710] or ACO2 [AT4G26970] | - Closed in the default model.
Aconitase hydration | cis-Aconitate + H2O, water → Isocitrate | mitochondrion | 4.2.1.3 | ACO1 [AT4G35830] or ACO3 [AT2G05710] or ACO2 [AT4G26970] | -